One subsystem of R_gnavus (DriesClose/Validation-PaRMMoSaHN), a genome-scale metabolic model of an organism or community that the file does not name: 6 reactions and 1 gene.

1. 4-hydroxybenzaldehyde:NAD+ oxidoreductase, EC 1.2.1.28
   H2O + NAD + p-Hydroxybenzaldehyde <-> 2 H+ + NADH + 4-Hydroxybenzoate  (cytosol)

2. Benzaldehyde:NAD+ oxidoreductase, EC 1.2.1.28
   H2O + NAD + Benzaldehyde <-> 2 H+ + NADH + Benzoate  (cytosol)
   Genes: BPNJPA_14555

3. p-Methylbenzaldehyde:NADP+ oxidoreductase, EC 1.2.1.7
   H2O + NADP + p-Tolualdehyde <-> 2 H+ + NADPH + Toluate  (cytosol)
   Genes: BPNJPA_14555

4. rxn03934, EC 1.2.1.7
   H2O + NADP + o-Tolualdehyde <-> 2 H+ + NADPH + o-Toluate  (cytosol)
   Genes: BPNJPA_14555

5. rxn03935, EC 1.2.1.7
   H2O + NADP + m-Tolualdehyde <-> 2 H+ + NADPH + m-toluate  (cytosol)
   Genes: BPNJPA_14555

6. 3-hydroxybenzaldehyde:NAD+ oxidoreductase, EC 1.2.1.28
   H2O + NAD + 3-Hydroxybenzaldehyde <-> 2 H+ + NADH + 3-Hydroxybenzoate  (cytosol)

Subsystem: D-phenylglycine degradation